Lysine biosynthesis in Myxococcus xanthus DK 1622
Subsystem of KBase model GCF_000012685.1, a genome-scale metabolic model of Myxococcus xanthus DK 1622. It holds 9 reactions and 7 genes.
The model file names no subsystems; reactions are grouped by the subsystem or pathway that their identifiers have in BiGG, VMH, KEGG or MetaCyc, so a group may be only a fragment of its pathway.

1. rxn03012 (rxn03012_c0), EC 3.5.99.-
   L-2-Amino-6-oxopimelate -> H2O + H+ + tetrahydrodipicolinate  (cytosol)

2. Succinyl-CoA:2,3,4,5-tetrahydropyridine-2,6-dicarboxylate N-succinyltransferase (rxn03031_c0), EC 2.3.1.117
   CoA + N-Succinyl-L-2-amino-6-oxopimelate -> H2O + Succinyl-CoA + tetrahydrodipicolinate  (cytosol)
   Genes: MXAN_RS32835

3. acetyl-CoA:2-oxoglutarate C-acetyltransferase (thioester-hydrolysing, carboxymethyl forming) (rxn00202_c0), EC 2.3.3.14, 4.1.3.21
   H2O + Acetyl-CoA + 2-Oxoglutarate -> CoA + H+ + Homocitrate  (cytosol)
   Genes: MXAN_RS06200

4. N-Succinyl-LL-2,6-diaminoheptanedioate amidohydrolase (rxn01973_c0), EC 3.5.1.18
   H2O + N-Succinyl-L-2,6-diaminopimelate <-> Succinate + LL-2,6-Diaminopimelate  (cytosol)
   Genes: dapE

5. LL-2,6-Diaminoheptanedioate 2-epimerase (rxn01974_c0), EC 5.1.1.7
   LL-2,6-Diaminopimelate <-> meso-2,6-Diaminopimelate  (cytosol)
   Genes: dapF

6. UDP-N-acetylmuramoyl-L-alanyl-D-glutamate:(L)-meso-2,6-diaminoheptanedioate gamma-ligase (ADP-forming) (rxn02011_c0), EC 6.3.2.13
   ATP + meso-2,6-Diaminopimelate + UDP-N-acetylmuramoyl-L-alanyl-D-glutamate -> ADP + Phosphate + H+ + UDP-N-acetylmuramoyl-L-alanyl-D-gamma-glutamyl-meso-2-6-diaminopimelate  (cytosol)
   Genes: MXAN_RS06435 and MXAN_RS27180

7. UDP-N-acetylmuramoyl-L-alanyl-D-glutamyl-meso-2,6-diaminoheptanedioate:D-alanyl-D-alanine ligase(ADP-forming) (rxn03164_c0), EC 6.3.2.10, 6.3.2.15
   ATP + Ala-Ala + UDP-N-acetylmuramoyl-L-alanyl-D-gamma-glutamyl-meso-2-6-diaminopimelate -> ADP + Phosphate + H+ + UDP-N-acetylmuramoyl-L-alanyl-D-glutamyl-6-carboxy-L-lysyl-D-alanyl- D-alanine  (cytosol)

8. meso-2,6-diaminoheptanedioate carboxy-lyase (L-lysine-forming) (rxn00313_c0), EC 4.1.1.20
   H+ + meso-2,6-Diaminopimelate -> CO2 + L-Lysine  (cytosol)
   Genes: lysA

9. 2,3,4,5-Tetrahydrodipicolinate:NADP+ oxidoreductase (rxn02929_c0), EC 1.3.1.26
   NADPH + H+ + Dihydrodipicolinate -> NADP + tetrahydrodipicolinate  (cytosol)

Genes: dapF, MXAN_RS06435, MXAN_RS27180, lysA, MXAN_RS32835, MXAN_RS06200, dapE